One subsystem of AGORA2 Escherichia coli KTE189, a genome-scale metabolic model of Escherichia coli KTE189, version 2.01: 20 reactions and 40 genes.

1. 2-Hydroxy-3-oxoadipate glyoxylate-lyase (carboxylating)
   2-Hydroxy-3-oxoadipate + CO2 ⇌ 2-Oxoglutarate + glyoxylate + H+  (cytosol)
   Genes: A13O_RS07650

2. glyoxalate carboligase, EC 4.1.1.47
   2 glyoxylate + H+ → 2-Hydroxy-3-oxopropanoate + CO2  (cytosol)
   Genes: WP_001468570.1 or A13O_RS17080

3. hydroxypyruvate isomerase, EC 5.3.1.22
   3-hydroxypyruvate ⇌ 2-Hydroxy-3-oxopropanoate  (cytosol)
   Genes: A13O_RS17075 or WP_000943566.1 or A13O_RS05615

4. tartronate semialdehyde reductase irreversible
   2-Hydroxy-3-oxopropanoate + H+ + NADH → D-glycerate + NAD+  (cytosol)
   Genes: (WP_000765852.1 or A13O_RS03380 or A13O_RS17070 or WP_001468208.1) or (WP_001468208.1 or A13O_RS17070 or A13O_RS03380 or WP_000765852.1)

5. Glycerate Kinase, EC 2.7.1.165, 2.7.1.31
   ATP + D-glycerate → D-Glycerate 2-phosphate + ADP + H+  (cytosol)
   Genes: WP_001296097.1 or A13O_RS11125 or A13O_RS06950

6. tartronate semialdehyde reductase, NADP, EC 1.1.1.60
   2-Hydroxy-3-oxopropanoate + H+ + NADPH ⇌ D-glycerate + NADP+  (cytosol)
   Genes: (A13O_RS17070 or WP_001468208.1 or A13O_RS03380 or WP_000765852.1) or (WP_000765852.1 or A13O_RS17070 or WP_001468208.1 or A13O_RS03380)

7. Glyoxylate Oxidase
   glyoxylate + H2O + NAD+ → 2 H+ + NADH + oxalate(2-)  (cytosol)
   Genes: WP_001535340.1 or WP_000153502.1 or WP_000183974.1 or WP_001075686.1

8. Glyoxylate synthase, reversible, EC 2.3.3.9
   CoA + H+ + L-malate ⇌ Acetyl-CoA + glyoxylate + H2O  (cytosol)
   Genes: 1181735.3.3430_45.peg or 1181735.3.4624_44.peg

9. Formate Dehydrogenase, EC 1.2.1.2
   Formate + NAD+ → CO2 + NADH  (cytosol)
   Genes: A13O_RS11710 or (A13O_RS11725 or A13O_RS11720) or A13O_RS11715 or A13O_RS11625 or (A13O_RS21045 or A13O_RS21040) or A13O_RS21055 or A13O_RS21050 or A13O_RS21035

10. Glycolaldehyde dehydrogenase, EC 1.2.1.21
   glycolaldehyde + H2O + NAD+ ⇌ glycolate + 2 H+ + NADH  (cytosol)
   Genes: A13O_RS11935

11. Glycolate oxidase, EC 1.1.3.15
   glycolate + O2 → glyoxylate + Hydrogen peroxide  (cytosol)
   Genes: A13O_RS04150 and unknown gene

12. Glycolate oxidase, EC 1.1.3.15
   glycolate + Ubiquinone-8 → glyoxylate + Ubiquinol-8  (cytosol)
   Genes: A13O_RS04155 and A13O_RS04160 and A13O_RS04150

13. Glycolate oxidase, EC 1.1.3.15
   glycolate + Menaquinone 8 → glyoxylate + Menaquinol 8  (cytosol)
   Genes: A13O_RS04155 and A13O_RS04150 and A13O_RS04160

14. Glycolate oxidase, EC 1.1.3.15
   2-Demethylmenaquinone 8 + glycolate → 2-Demethylmenaquinol 8 + glyoxylate  (cytosol)
   Genes: A13O_RS04150 and A13O_RS04160 and A13O_RS04155

15. lacaldehyde reductase (S-propane-1,2-diol forming), EC 1.1.1.77
   H+ + (S)-lactaldehyde + NADH ⇌ (S)-propane-1,2-diol + NAD+  (cytosol)
   Genes: (WP_001468178.1 or A13O_RS05340) or (WP_001468178.1 or A13O_RS05340)

16. Phosphoglycolate Phosphatase, EC 3.1.3.18
   2-phosphonatoglycolate(3-) + H2O → glycolate + phosphate  (cytosol)
   Genes: A13O_RS02135 or WP_001031709.1

17. (R,R)-tartrate carboxy-lyase (D-glycerate-forming), irreversible
   H+ + L-tartrate → CO2 + D-glycerate  (cytosol)
   Genes: A13O_RS26530 and A13O_RS26530

18. L(+)-tartrate dehydratase, EC 4.2.1.32
   L-tartrate → H2O + Oxaloacetate  (cytosol)
   Genes: A13O_RS03645 or A13O_RS03650

19. tartrate dehydrogenase, EC 1.1.1.93
   NAD+ + L-tartrate ⇌ H+ + NADH + Oxaloglycolate  (cytosol)
   Genes: (A13O_RS26530 and A13O_RS26530) or A13O_RS26530

20. meso-Tartaric acid:NAD+ oxidoreductase, EC 1.1.1.93
   NAD+ + meso-Tartrate ⇌ H+ + NADH + Oxaloglycolate  (cytosol)
   Genes: (A13O_RS26530 and A13O_RS26530) or A13O_RS26530

Subsystem: Glyoxylate and dicarboxylate metabolism